Biosynthesis of ansamycins in Treponema pallidum subsp. pertenue
Subsystem of 168.12 (emmamglass/Bacterial_Pathogens_GENRE_Database), a genome-scale metabolic model of Treponema pallidum subsp. pertenue. It holds 3 reactions and 2 genes.
The model file names no subsystems; reactions are grouped by the subsystem or pathway that their identifiers have in BiGG, VMH, KEGG or MetaCyc, so a group may be only a fragment of its pathway.
Identifiers like bvo:Pan97_19970 are KEGG genes, often of other species, which seem to stand in for this genome's matching genes.

1. rxn04448, EC 4.2.1.144
   AminoDHS -> AHBA + H2O + H+  (cytosol)
   Genes: bvo:Pan97_19970

2. rxn04439
   UDP-kanosamine -> UDP-3-ketoglucose  (cytosol)
   Genes: bvo:Pan97_19970

3. 1-deoxy-1-imino-D-erythrose 4-phosphate synthase, EC 2.2.1.1
   Aminofructose 6-phosphate + ribose-5-phosphate <-> Iminoerythrose 4-phosphate + Sedoheptulose7-phosphate  (cytosol)
   Genes: tpo:TPAMA_0560

Genes: bvo:Pan97_19970, tpo:TPAMA_0560